One subsystem of output (mishakula-group/BioEMMA_article), a genome-scale metabolic model of an organism or community that the file does not name: 5 reactions and 2 genes.

- S-Adenosyl-L-methionine + Demethylphylloquinone -> H+ + S-Adenosyl-homocysteine + Vitamin K1 in the cytosol. rxn04674 (EC 2.1.1.163), encoded by GJPNBCKF_03113.
- 1-4-Dihydroxy-2-naphthoate + Farnesylfarnesylgeraniol -> PPi + CO2 + 2-Demethylmenaquinol 8 in the cytosol. 1,4-dihydroxy-2-naphthoate octaprenyltransferase (EC 2.5.1.74), encoded by GJPNBCKF_03231.
- S-Adenosyl-L-methionine + 2-Demethylmenaquinol 8 -> H+ + S-Adenosyl-homocysteine + Menaquinol 8 in the cytosol. S-adenosylmethione:2-demthylmenaquinole methyltransferase (menaquinone 8) (EC 2.1.1.163), encoded by GJPNBCKF_03113.
- 1-4-Dihydroxy-2-naphthoate + all-trans-Hexaprenyl diphosphate -> PPi + CO2 + 2-[(2E,6E,10E,14E,18E)-3,7,11,15,19,23-hexamethyltetracosa-2,6,10,14,18,22-hexaen-1-yl]naphthalene-1,4-diol in the cytosol. 1-4-dihydroxy-2-naphthoate-hexaprenyltransferase (EC 2.5.1.74), encoded by GJPNBCKF_03231.
- S-Adenosyl-L-methionine + 2-[(2E,6E,10E,14E,18E)-3,7,11,15,19,23-hexamethyltetracosa-2,6,10,14,18,22-hexaen-1-yl]naphthalene-1,4-diol -> H+ + S-Adenosyl-homocysteine + Menaquinol6 in the cytosol. RXN-9220 (EC 2.1.1.163), encoded by GJPNBCKF_03113.

Genes: GJPNBCKF_03113, GJPNBCKF_03231

Subsystem: menaquinol-12 biosynthesis